Metabolic pathways - Thiothrix unzii (part 3 of 7)
KEGG pathway tun01100
Organism: Thiothrix unzii (Prokaryotes > Bacteria > other Gammaproteobacteria > Thiothrix)
The steps and any description are KEGG's general ones. This genome's genes are matched to them by orthology.
Only part of this genome's gene assignments is listed here.

[Ornithine biosynthesis, glutamate => ornithine (module M00028, complete in this genome)]
(3) N-Acetyl-L-glutamate 5-phosphate <=> N-Acetyl-L-glutamate 5-semialdehyde. N-Acetyl-L-glutamate 5-semialdehyde + Orthophosphate + NADP+ <=> N-Acetyl-L-glutamate 5-phosphate + NADPH + H+ (R03443, EC 1.2.1.38). Catalysed by N-acetyl-gamma-glutamyl-phosphate reductase: J9260_12775.
(4) N-Acetyl-L-glutamate 5-semialdehyde <=> N-Acetylornithine. N-Acetylornithine + 2-Oxoglutarate <=> N-Acetyl-L-glutamate 5-semialdehyde + L-Glutamate (R02283, EC 2.6.1.11). Catalysed by acetylornithine/N-succinyldiaminopimelate aminotransferase: J9260_02055, J9260_17955.
(5) N-Acetylornithine <=> L-Ornithine. N-Acetylornithine + L-Glutamate <=> L-Ornithine + N-Acetyl-L-glutamate (R02282, EC 2.3.1.35). Catalysed by glutamate N-acetyltransferase / amino-acid N-acetyltransferase: argJ.

[Guanine ribonucleotide biosynthesis, IMP => GDP,GTP (module M00050, complete in this genome)]
(1) IMP <=> Xanthosine 5'-phosphate. IMP + NAD+ + H2O <=> Xanthosine 5'-phosphate + NADH + H+ (R01130, EC 1.1.1.205). Catalysed by IMP dehydrogenase: guaB (J9260_10290).
(2) Xanthosine 5'-phosphate <=> GMP. ATP + Xanthosine 5'-phosphate + Ammonia <=> AMP + Diphosphate + GMP (R01230, EC 6.3.5.2). Catalysed by GMP synthase (glutamine-hydrolysing): J9260_06530, guaA (J9260_10285). Alternatively: ATP + Xanthosine 5'-phosphate + L-Glutamine + H2O <=> AMP + Diphosphate + GMP + L-Glutamate (R01231, EC 6.3.5.2). Catalysed by GMP synthase (glutamine-hydrolysing): J9260_06530, guaA.
(3) GMP <=> GDP. ATP + GMP <=> ADP + GDP (R00332, EC 2.7.4.8). Catalysed by guanylate kinase: gmk (J9260_01415).
(4) GDP <=> GTP. ATP + GDP <=> ADP + GTP (R00330, EC 2.7.4.6). Catalysed by nucleoside-diphosphate kinase: ndk.

[Pyrimidine ribonucleotide biosynthesis, UMP => UDP/UTP,CDP/CTP (module M00052, complete in this genome)]
(1) UMP <=> UDP. ATP + UMP <=> ADP + UDP (R00158, EC 2.7.4.22). Catalysed by uridylate kinase: J9260_09500.
(2) UDP <=> UTP. ATP + UDP <=> ADP + UTP (R00156, EC 2.7.4.6). Catalysed by nucleoside-diphosphate kinase: ndk.
(3) UTP <=> CTP. ATP + UTP + Ammonia <=> ADP + Orthophosphate + CTP (R00571, EC 6.3.4.2). Catalysed by CTP synthase: J9260_05300. Alternatively: ATP + UTP + L-Glutamine + H2O <=> ADP + Orthophosphate + CTP + L-Glutamate (R00573, EC 6.3.4.2). Catalysed by CTP synthase: J9260_05300.
(4) CTP <=> CDP. ATP + CDP <=> ADP + CTP (R00570, EC 2.7.4.6). Catalysed by nucleoside-diphosphate kinase: ndk.

[NAD biosynthesis, aspartate => quinolinate => NAD (module M00115, complete in this genome)]
(1) L-Aspartate <=> Iminoaspartate. L-Aspartate + Oxygen <=> Iminoaspartate + Hydrogen peroxide (R00481, EC 1.4.3.16). Catalysed by L-aspartate oxidase: nadB (J9260_07680).
(2) Iminoaspartate <=> Quinolinate. Quinolinate + 2 H2O + Orthophosphate <=> Iminoaspartate + Glycerone phosphate (R04292, EC 2.5.1.72). Catalysed by quinolinate synthase: nadA (J9260_14590).
(3) Quinolinate <=> Nicotinate D-ribonucleotide. Nicotinate D-ribonucleotide + Diphosphate + CO2 <=> Quinolinate + 5-Phospho-alpha-D-ribose 1-diphosphate (R03348, EC 2.4.2.19). Catalysed by nicotinate-nucleotide pyrophosphorylase (carboxylating): J9260_01955.
(4) Nicotinate D-ribonucleotide <=> Deamino-NAD+. ATP + Nicotinate D-ribonucleotide <=> Diphosphate + Deamino-NAD+ (R03005, EC 2.7.7.1, 2.7.7.18). Catalysed by nicotinate-nucleotide adenylyltransferase: nadD (J9260_08405); bifunctional NMN adenylyltransferase/nudix hydrolase: J9260_16270.
(5) Deamino-NAD+ <=> NAD+. ATP + Deamino-NAD+ + L-Glutamine + H2O <=> AMP + Diphosphate + NAD+ + L-Glutamate (R00257, EC 6.3.5.1). Catalysed by NAD+ synthase (glutamine-hydrolysing): J9260_14265.

[Coenzyme A biosynthesis, pantothenate => CoA (module M00120, complete in this genome)]
(1) Pantothenate <=> D-4'-Phosphopantothenate. ATP + Pantothenate <=> ADP + D-4'-Phosphopantothenate (R03018, EC 2.7.1.33). Catalysed by type III pantothenate kinase: J9260_02730.
(2) D-4'-Phosphopantothenate <=> (R)-4'-Phosphopantothenoyl-L-cysteine. CTP + D-4'-Phosphopantothenate + L-Cysteine <=> CMP + Diphosphate + (R)-4'-Phosphopantothenoyl-L-cysteine (R04231, EC 6.3.2.5). Catalysed by phosphopantothenoylcysteine decarboxylase / phosphopantothenate---cysteine ligase: coaBC (J9260_07540).
(3) (R)-4'-Phosphopantothenoyl-L-cysteine <=> Pantetheine 4'-phosphate. (R)-4'-Phosphopantothenoyl-L-cysteine <=> Pantetheine 4'-phosphate + CO2 (R03269, EC 4.1.1.36). Catalysed by phosphopantothenoylcysteine decarboxylase / phosphopantothenate---cysteine ligase: coaBC.
(4) Pantetheine 4'-phosphate <=> Dephospho-CoA. ATP + Pantetheine 4'-phosphate <=> Diphosphate + Dephospho-CoA (R03035, EC 2.7.7.3). Catalysed by pantetheine-phosphate adenylyltransferase: coaD (J9260_13860).
(5) Dephospho-CoA <=> CoA. ATP + Dephospho-CoA <=> ADP + CoA (R00130, EC 2.7.1.24). Catalysed by dephospho-CoA kinase: J9260_13540.

[Biotin biosynthesis, pimeloyl-ACP/CoA => biotin (module M00123, complete in this genome)]
(1) Pimeloyl-[acyl-carrier protein] <=> 8-Amino-7-oxononanoate. Pimeloyl-[acyl-carrier protein] + L-Alanine <=> 8-Amino-7-oxononanoate + Acyl-carrier protein + CO2 (R10124, EC 2.3.1.47). Catalysed by 8-amino-7-oxononanoate synthase: bioF (J9260_16890).
(2) New starting compound: Pimeloyl-CoA <=> 8-Amino-7-oxononanoate. Pimeloyl-CoA + L-Alanine <=> 8-Amino-7-oxononanoate + CoA + CO2 (R03210, EC 2.3.1.47). Catalysed by 8-amino-7-oxononanoate synthase: bioF.
(3) 8-Amino-7-oxononanoate <=> 7,8-Diaminononanoate. S-Adenosyl-L-methionine + 8-Amino-7-oxononanoate <=> S-Adenosyl-4-methylthio-2-oxobutanoate + 7,8-Diaminononanoate (R03231, EC 2.6.1.62). Catalysed by adenosylmethionine---8-amino-7-oxononanoate aminotransferase: bioA (J9260_13035).
(4) 7,8-Diaminononanoate <=> Dethiobiotin. ATP + 7,8-Diaminononanoate + CO2 <=> ADP + Orthophosphate + Dethiobiotin (R03182, EC 6.3.3.3). Catalysed by dethiobiotin synthetase: bioD (J9260_15185).
(5) Dethiobiotin <=> Biotin. Dethiobiotin + Sulfur donor + 2 S-Adenosyl-L-methionine + 2 e- + 2 H+ <=> Biotin + 2 L-Methionine + 2 5'-Deoxyadenosine (R01078, EC 2.8.1.6). Catalysed by biotin synthase: bioB (J9260_06305), bioB (J9260_13570).

[Molybdenum cofactor biosynthesis, GTP => molybdenum cofactor (module M00880, complete in this genome)]
(1) GTP <=> (8S)-3',8-Cyclo-7,8-dihydroguanosine 5'-triphosphate. GTP + S-Adenosyl-L-methionine + Reduced acceptor <=> (8S)-3',8-Cyclo-7,8-dihydroguanosine 5'-triphosphate + 5'-Deoxyadenosine + L-Methionine + Acceptor (R09394, EC 4.1.99.22). Catalysed by GTP 3',8-cyclase: moaA (J9260_05525), moaA (J9260_06285), moaA (J9260_09155).
(2) (8S)-3',8-Cyclo-7,8-dihydroguanosine 5'-triphosphate <=> Precursor Z. (8S)-3',8-Cyclo-7,8-dihydroguanosine 5'-triphosphate + H2O <=> Precursor Z + Diphosphate (R11372, EC 4.6.1.17). Catalysed by cyclic pyranopterin monophosphate synthase: moaC (J9260_01490).
(3) Precursor Z <=> Molybdopterin. Precursor Z + 2 Thiocarboxy-[sulfur-carrier protein] <=> Molybdopterin + 2 Sulfur-carrier protein (R09395, EC 2.8.1.12). Catalysed by molybdopterin synthase catalytic subunit: J9260_02175.
(4) Molybdopterin <=> Adenylated molybdopterin. ATP + Molybdopterin <=> Diphosphate + Adenylated molybdopterin (R09726, EC 2.7.7.75). Catalysed by molybdopterin adenylyltransferase: mog (J9260_10525).
(5) Adenylated molybdopterin <=> Molybdoenzyme molybdenum cofactor. Adenylated molybdopterin + Molybdate <=> Molybdoenzyme molybdenum cofactor + AMP + H2O (R09735, EC 2.10.1.1). Catalysed by molybdopterin molybdotransferase: J9260_04590, J9260_06280.

[Adenine ribonucleotide biosynthesis, IMP => ADP,ATP (module M00049, complete in this genome)]
(1) IMP <=> N6-(1,2-Dicarboxyethyl)-AMP. GTP + IMP + L-Aspartate <=> GDP + Orthophosphate + N6-(1,2-Dicarboxyethyl)-AMP (R01135, EC 6.3.4.4). Catalysed by adenylosuccinate synthase: J9260_04505.
(2) N6-(1,2-Dicarboxyethyl)-AMP <=> AMP. N6-(1,2-Dicarboxyethyl)-AMP <=> Fumarate + AMP (R01083, EC 4.3.2.2). Catalysed by adenylosuccinate lyase: purB.
(3) AMP <=> ADP. ATP + AMP <=> 2 ADP (R00127, EC 2.7.4.3). Catalysed by adenylate kinase: adk (J9260_16730).
(4) ADP <=> ATP. ATP + NDP <=> ADP + Nucleoside triphosphate (R00331, EC 2.7.4.6). Catalysed by nucleoside-diphosphate kinase: ndk.

[CMP-KDO biosynthesis, ribulose-5P => CMP-KDO (module M00063, complete in this genome)]
(1) D-Ribulose 5-phosphate <=> D-Arabinose 5-phosphate. D-Arabinose 5-phosphate <=> D-Ribulose 5-phosphate (R01530, EC 5.3.1.13). Catalysed by arabinose-5-phosphate isomerase: J9260_04840.
(2) D-Arabinose 5-phosphate <=> 3-Deoxy-D-manno-octulosonate 8-phosphate. 3-Deoxy-D-manno-octulosonate 8-phosphate + Orthophosphate <=> Phosphoenolpyruvate + D-Arabinose 5-phosphate + H2O (R03254, EC 2.5.1.55). Catalysed by 2-dehydro-3-deoxyphosphooctonate aldolase (KDO 8-P synthase): kdsA (J9260_05305).
(3) 3-Deoxy-D-manno-octulosonate 8-phosphate <=> 3-Deoxy-D-manno-octulosonate. 3-Deoxy-D-manno-octulosonate 8-phosphate + H2O <=> 3-Deoxy-D-manno-octulosonate + Orthophosphate (R03350, EC 3.1.3.45). Catalysed by 3-deoxy-D-manno-octulosonate 8-phosphate phosphatase (KDO 8-P phosphatase): kdsC (J9260_04835).
(4) 3-Deoxy-D-manno-octulosonate <=> CMP-3-deoxy-D-manno-octulosonate. CTP + 3-Deoxy-D-manno-octulosonate <=> Diphosphate + CMP-3-deoxy-D-manno-octulosonate (R03351, EC 2.7.7.38). Catalysed by 3-deoxy-manno-octulosonate cytidylyltransferase (CMP-KDO synthetase): kdsB (J9260_05040).

[Glycine cleavage system (module M00621, complete in this genome)]
(1) Glycine + Lipoylprotein <=> [Protein]-S8-aminomethyldihydrolipoyllysine + CO2 (R03425, EC 1.4.4.2). Catalysed by glycine cleavage system P protein (glycine dehydrogenase): gcvP (J9260_08765).
(2) [Protein]-S8-aminomethyldihydrolipoyllysine + Tetrahydrofolate <=> Dihydrolipoylprotein + 5,10-Methylenetetrahydrofolate + Ammonia (R04125, EC 2.1.2.10). Catalysed by glycine cleavage system T protein (aminomethyltransferase): gcvT (J9260_08775).
(3) Dihydrolipoylprotein <=> Lipoylprotein. Dihydrolipoylprotein + NAD+ <=> Lipoylprotein + NADH + H+ (R03815, EC 1.8.1.4). Catalysed by dihydrolipoyl dehydrogenase: lpdA.
(4) From the substrate of step 2: Glycine + Tetrahydrofolate <=> Ammonia + 5,10-Methylenetetrahydrofolate. Glycine + Tetrahydrofolate + NAD+ <=> 5,10-Methylenetetrahydrofolate + Ammonia + CO2 + NADH + H+ (R01221, EC 1.4.1.27). Catalysed by glycine cleavage system P protein (glycine dehydrogenase): gcvP; dihydrolipoyl dehydrogenase: lpdA; glycine cleavage system T protein (aminomethyltransferase): gcvT; glycine cleavage system H protein: gcvH (J9260_08770).

[Assimilatory nitrate reduction, nitrate => ammonia (module M00531, complete in this genome)]
(1) Nitrate <=> Nitrite. Nitrite + H2O + 2 Oxidized ferredoxin <=> Nitrate + 2 Reduced ferredoxin (R00791, EC 1.7.7.2). Catalysed by ferredoxin-nitrate reductase: J9260_06385. Alternatively: Nitrite + Acceptor + H2O <=> Nitrate + Reduced acceptor (R00798, EC 1.7.99.-). Catalysed by nitrate reductase / nitrite oxidoreductase, alpha subunit: J9260_06260, J9260_09180; nitrate reductase / nitrite oxidoreductase, beta subunit: narH (J9260_06265), narH (J9260_09175); assimilatory nitrate reductase catalytic subunit: J9260_09230; nitrate reductase gamma subunit: narI (J9260_06275), narI (J9260_09165).
(2) Nitrite <=> Ammonia. Ammonia + 3 NAD+ + 2 H2O <=> Nitrite + 3 NADH + 3 H+ (R00787, EC 1.7.1.4). Catalysed by nitrite reductase [NAD(P)H] small subunit: nirD (J9260_06380), nirD (J9260_09235); nitrite reductase [NAD(P)H] large subunit: nirB (J9260_06375), nirB (J9260_09240). Alternatively: Ammonia + 3 NADP+ + 2 H2O <=> Nitrite + 3 NADPH + 3 H+ (R00789, EC 1.7.1.4). Catalysed by nitrite reductase [NAD(P)H] small subunit: nirD; nitrite reductase [NAD(P)H] large subunit: nirB.

[Leucine biosynthesis, 2-oxoisovalerate => 2-oxoisocaproate (module M00432, complete in this genome)]
(1) 3-Methyl-2-oxobutanoic acid + Acetyl-CoA <=> alpha-Isopropylmalate. alpha-Isopropylmalate + CoA <=> Acetyl-CoA + 3-Methyl-2-oxobutanoic acid + H2O (R01213, EC 2.3.3.13). Catalysed by 2-isopropylmalate synthase: J9260_06770.
(2) alpha-Isopropylmalate => (2R,3S)-3-Isopropylmalate. alpha-Isopropylmalate <=> 2-Isopropylmaleate + H2O (R03968, EC 4.2.1.33). Catalysed by 3-isopropylmalate/(R)-2-methylmalate dehydratase large subunit: leuC (J9260_11985); 3-isopropylmalate/(R)-2-methylmalate dehydratase small subunit: leuD (J9260_11980). Then: (2R,3S)-3-Isopropylmalate <=> 2-Isopropylmaleate + H2O (R04001, EC 4.2.1.33). Catalysed by 3-isopropylmalate/(R)-2-methylmalate dehydratase large subunit: leuC; 3-isopropylmalate/(R)-2-methylmalate dehydratase small subunit: leuD.
(3) (2R,3S)-3-Isopropylmalate <=> 4-Methyl-2-oxopentanoate. (2R,3S)-3-Isopropylmalate + NAD+ <=> (2S)-2-Isopropyl-3-oxosuccinate + NADH + H+ (R04426, EC 1.1.1.85). Catalysed by 3-isopropylmalate dehydrogenase: leuB (J9260_11975). Then: 4-Methyl-2-oxopentanoate + CO2 <=> (2S)-2-Isopropyl-3-oxosuccinate (R01652). Non-enzymatic.

[Fatty acid biosynthesis, initiation (module M00082, complete in this genome)]
(1) Acetyl-CoA <=> Malonyl-CoA. ATP + Acetyl-CoA + HCO3- <=> ADP + Orthophosphate + Malonyl-CoA (R00742, EC 6.4.1.2). Catalysed by acetyl-CoA carboxylase, biotin carboxylase subunit: accC (J9260_05420); acetyl-CoA carboxylase carboxyl transferase subunit alpha: J9260_07315; acetyl-CoA carboxylase carboxyl transferase subunit beta: J9260_12995; acetyl-CoA carboxylase biotin carboxyl carrier protein: J9260_05425.
(2) Malonyl-CoA <=> Malonyl-[acyl-carrier protein]. Malonyl-CoA + Acyl-carrier protein <=> CoA + Malonyl-[acyl-carrier protein] (R01626, EC 2.3.1.39). Catalysed by [acyl-carrier-protein] S-malonyltransferase: fabD (J9260_08015).
(3) From the substrate of step 1: Acetyl-CoA <=> Acetyl-[acyl-carrier protein]. Reaction R01624.
(4) Acetyl-[acyl-carrier protein] + Malonyl-[acyl-carrier protein] <=> Acetoacetyl-[acp]. Reaction R04355 (fabF), as in step 1 of module M00083.
Alternative to steps 3-4: Acetyl-CoA + Malonyl-[acyl-carrier protein] <=> Acetoacetyl-[acp]. Acetyl-CoA + Malonyl-[acyl-carrier protein] <=> Acetoacetyl-[acp] + CoA + CO2 (R10707, EC 2.3.1.180). Catalysed by 3-oxoacyl-[acyl-carrier-protein] synthase III: J9260_08230, J9260_16815.

[Dissimilatory sulfate reduction, sulfate => H2S (module M00596, complete in this genome)]
(1) Sulfate <=> Adenylyl sulfate. ATP + Sulfate <=> Diphosphate + Adenylyl sulfate (R00529, EC 2.7.7.4). Catalysed by sulfate adenylyltransferase: J9260_01835, sat (J9260_16715).
(2) Adenylyl sulfate <=> Sulfite. AMP + Sulfite + FAD <=> Adenylyl sulfate + FADH2 (R08553, EC 1.8.99.2). Catalysed by adenylylsulfate reductase, subunit A: J9260_16725; adenylylsulfate reductase, subunit B: aprB (J9260_16720).
(3) Sulfite <=> Protein-trisulfide. Protein-trisulfide + NAD+ + 3 H2O <=> Protein dithiol + Sulfite + NADH + H+ (R00861, EC 1.8.1.22). Catalysed by dissimilatory sulfite reductase alpha subunit: dsrA (J9260_02800); dissimilatory sulfite reductase beta subunit: dsrB (J9260_02805); dissimilatory sulfite reductase flavoprotein subunit: J9260_02840.
(4) Protein-trisulfide <=> Hydrogen sulfide. Hydrogen sulfide + Protein dithiol + 2 p-Benzoquinone <=> Protein-trisulfide + 2 Hydroquinone (R13227, EC 1.8.5.10). Catalysed by [DsrC]-trisulfide reductase subunit M: J9260_02830; [DsrC]-trisulfide reductase subunit K: J9260_02835; [DsrC]-trisulfide reductase subunit J: J9260_02845; [DsrC]-trisulfide reductase subunit O: J9260_02850; [DsrC]-trisulfide reductase subunit P: nrfD (J9260_02855).

[Pyruvate oxidation, pyruvate => acetyl-CoA (module M00307, complete in this genome)]
(1) Pyruvate + Thiamin diphosphate => 2-(alpha-Hydroxyethyl)thiamine diphosphate. Pyruvate + Thiamin diphosphate <=> 2-(alpha-Hydroxyethyl)thiamine diphosphate + CO2 (R00014, EC 1.2.4.1, 2.2.1.6). Catalysed by pyruvate dehydrogenase E1 component: aceE (J9260_04480); acetolactate synthase I/II/III large subunit: J9260_05830, ilvB; acetolactate synthase I/III small subunit: ilvN.
(2) 2-(alpha-Hydroxyethyl)thiamine diphosphate + Enzyme N6-(lipoyl)lysine <=> [Dihydrolipoyllysine-residue acetyltransferase] S-acetyldihydrolipoyllysine + Thiamin diphosphate (R03270, EC 1.2.4.1). Catalysed by pyruvate dehydrogenase E1 component: aceE.
(3) [Dihydrolipoyllysine-residue acetyltransferase] S-acetyldihydrolipoyllysine => Acetyl-CoA + Enzyme N6-(dihydrolipoyl)lysine. Acetyl-CoA + Enzyme N6-(dihydrolipoyl)lysine <=> CoA + [Dihydrolipoyllysine-residue acetyltransferase] S-acetyldihydrolipoyllysine (R02569, EC 2.3.1.12). Catalysed by pyruvate dehydrogenase E2 component (dihydrolipoyllysine-residue acetyltransferase): aceF (J9260_04475).
Alternative to steps 1-3: Pyruvate <=> Acetyl-CoA. Pyruvate + CoA + NAD+ <=> Acetyl-CoA + CO2 + NADH + H+ (R00209, EC 1.2.1.104). Catalysed by pyruvate dehydrogenase E1 component: aceE; dihydrolipoyl dehydrogenase: lpdA; pyruvate dehydrogenase E2 component (dihydrolipoyllysine-residue acetyltransferase): aceF. Alternatively: 2 Reduced ferredoxin + Acetyl-CoA + CO2 + 2 H+ <=> 2 Oxidized ferredoxin + Pyruvate + CoA (R01196, EC 1.2.7.1). Catalysed by pyruvate-ferredoxin/flavodoxin oxidoreductase: J9260_00510. Alternatively: Pyruvate + CoA + Oxidized flavodoxin <=> Acetyl-CoA + CO2 + Reduced flavodoxin (R10866, EC 1.2.8.1). Catalysed by pyruvate-ferredoxin/flavodoxin oxidoreductase: J9260_00510.
(4) Enzyme N6-(dihydrolipoyl)lysine <=> Enzyme N6-(lipoyl)lysine. Reaction R07618 (lpdA), as in step 6 of module M00009.

[dTDP-L-Rha biosynthesis, Glc-1P => dTDP-L-Rha (module M00793, complete in this genome)]
(1) D-Glucose 1-phosphate <=> dTDP-glucose. dTTP + D-Glucose 1-phosphate <=> Diphosphate + dTDP-glucose (R02328, EC 2.7.7.24). Catalysed by glucose-1-phosphate thymidylyltransferase: rfbA (J9260_12570).
(2) dTDP-glucose <=> dTDP-4-oxo-6-deoxy-D-glucose. dTDP-glucose <=> dTDP-4-oxo-6-deoxy-D-glucose + H2O (R06513, EC 4.2.1.46). Catalysed by dTDP-glucose 4,6-dehydratase: rfbB (J9260_12585).
(3) dTDP-4-oxo-6-deoxy-D-glucose <=> dTDP-4-dehydro-beta-L-rhamnose (R06514, EC 5.1.3.13). Catalysed by dTDP-4-dehydrorhamnose 3,5-epimerase: rfbC (J9260_12575).
(4) dTDP-4-dehydro-beta-L-rhamnose <=> dTDP-L-rhamnose. dTDP-L-rhamnose + NADP+ <=> dTDP-4-dehydro-beta-L-rhamnose + NADPH + H+ (R02777, EC 1.1.1.133). Catalysed by dTDP-4-dehydrorhamnose reductase: rfbD (J9260_12580).

[Lipoic acid biosynthesis, plants and bacteria, octanoyl-ACP => dihydrolipoyl-E2/H (module M00881, complete in this genome)]
(1) Octanoyl-[acp] <=> [Lipoyl-carrier protein E2]-N6-octanoyl-L-lysine. Octanoyl-[acp] + Lipoyl-carrier protein E2 <=> [Lipoyl-carrier protein E2]-N6-octanoyl-L-lysine + Acyl-carrier protein (R12427, EC 2.3.1.181). Catalysed by lipoyl(octanoyl) transferase: lipB (J9260_00160).
(2) [Lipoyl-carrier protein E2]-N6-octanoyl-L-lysine <=> Enzyme N6-(dihydrolipoyl)lysine. [Lipoyl-carrier protein E2]-N6-octanoyl-L-lysine + [Fe-S] cluster scaffold protein carrying a [4Fe-4S]2+ cluster + 2 S-Adenosyl-L-methionine + 2 Reduced [2Fe-2S] ferredoxin + 8 H+ <=> Enzyme N6-(dihydrolipoyl)lysine + [Fe-S] cluster scaffold protein + 2 Hydrogen sulfide + 4 Fe2+ + 2 L-Methionine + 2 5'-Deoxyadenosine + 2 Oxidized [2Fe-2S] ferredoxin (R12423, EC 2.8.1.8). Catalysed by lipoyl synthase: lipA (J9260_16945).
(3) From the substrate of step 1: Octanoyl-[acp] <=> [Glycine cleavage system H]-N6-octanoyl-L-lysine. Octanoyl-[acp] + Glycine cleavage system H <=> [Glycine cleavage system H]-N6-octanoyl-L-lysine + Acyl-carrier protein (R12428, EC 2.3.1.181). Catalysed by lipoyl(octanoyl) transferase: lipB.
(4) [Glycine cleavage system H]-N6-octanoyl-L-lysine <=> Dihydrolipoylprotein. [Glycine cleavage system H]-N6-octanoyl-L-lysine + [Fe-S] cluster scaffold protein carrying a [4Fe-4S]2+ cluster + 2 S-Adenosyl-L-methionine + 2 Reduced [2Fe-2S] ferredoxin + 8 H+ <=> Dihydrolipoylprotein + [Fe-S] cluster scaffold protein + 2 Hydrogen sulfide + 4 Fe2+ + 2 L-Methionine + 2 5'-Deoxyadenosine + 2 Oxidized [2Fe-2S] ferredoxin (R12424, EC 2.8.1.8). Catalysed by lipoyl synthase: lipA.

[Proline biosynthesis, glutamate => proline (module M00015, complete in this genome)]
(1) L-Glutamate <=> L-Glutamyl 5-phosphate. ATP + L-Glutamate <=> ADP + L-Glutamyl 5-phosphate (R00239, EC 2.7.2.11). Catalysed by glutamate 5-kinase: J9260_01605.
(2) L-Glutamyl 5-phosphate <=> L-Glutamate 5-semialdehyde. L-Glutamate 5-semialdehyde + Orthophosphate + NADP+ <=> L-Glutamyl 5-phosphate + NADPH + H+ (R03313, EC 1.2.1.41). Catalysed by glutamate-5-semialdehyde dehydrogenase: J9260_04710.
(3) L-Glutamate 5-semialdehyde <=> (S)-1-Pyrroline-5-carboxylate. L-Glutamate 5-semialdehyde <=> (S)-1-Pyrroline-5-carboxylate + H2O (R03314). Non-enzymatic.
(4) (S)-1-Pyrroline-5-carboxylate <=> L-Proline. L-Proline + NADP+ <=> (S)-1-Pyrroline-5-carboxylate + NADPH + H+ (R01251, EC 1.5.1.2). Catalysed by pyrroline-5-carboxylate reductase: J9260_01895.

[UDP-Glc biosynthesis, Glc => UDP-Glc (module M00549, complete in this genome)]
(1) alpha-D-Glucose <=> alpha-D-Glucose 6-phosphate. Reaction R01786 (glk), as in step 1 of module M00001.
(2) alpha-D-Glucose 6-phosphate <=> D-Glucose 1-phosphate. D-Glucose 1-phosphate <=> alpha-D-Glucose 6-phosphate (R00959, EC 5.4.2.2). Catalysed by phosphoglucomutase: J9260_06865.
(3) D-Glucose 1-phosphate <=> UDP-glucose. UTP + D-Glucose 1-phosphate <=> Diphosphate + UDP-glucose (R00289, EC 2.7.7.9). Catalysed by UTP--glucose-1-phosphate uridylyltransferase: galU (J9260_11840).

[Phosphatidylcholine (PC) biosynthesis, PE => PC (module M00091, complete in this genome)]
(1) Phosphatidylethanolamine <=> Phosphatidyl-N-methylethanolamine. S-Adenosyl-L-methionine + Phosphatidylethanolamine <=> S-Adenosyl-L-homocysteine + Phosphatidyl-N-methylethanolamine (R02056, EC 2.1.1.17). Catalysed by phosphatidylethanolamine/phosphatidyl-N-methylethanolamine N-methyltransferase: J9260_09435.
(2) Phosphatidyl-N-methylethanolamine <=> Phosphatidyl-N-dimethylethanolamine. S-Adenosyl-L-methionine + Phosphatidyl-N-methylethanolamine <=> S-Adenosyl-L-homocysteine + Phosphatidyl-N-dimethylethanolamine (R03424, EC 2.1.1.71). Catalysed by phosphatidylethanolamine/phosphatidyl-N-methylethanolamine N-methyltransferase: J9260_09435.
(3) Phosphatidyl-N-dimethylethanolamine <=> Phosphatidylcholine. S-Adenosyl-L-methionine + Phosphatidyl-N-dimethylethanolamine <=> S-Adenosyl-L-homocysteine + Phosphatidylcholine (R01320, EC 2.1.1.71). Catalysed by phosphatidylethanolamine/phosphatidyl-N-methylethanolamine N-methyltransferase: J9260_09435.

[Phosphatidylethanolamine (PE) biosynthesis, PA => PS => PE (module M00093, complete in this genome)]
(1) Phosphatidate <=> CDP-diacylglycerol. CTP + Phosphatidate <=> Diphosphate + CDP-diacylglycerol (R01799, EC 2.7.7.41). Catalysed by phosphatidate cytidylyltransferase: J9260_09485.
(2) CDP-diacylglycerol <=> Phosphatidylserine. CDP-diacylglycerol + L-Serine <=> CMP + Phosphatidylserine (R01800, EC 2.7.8.8). Catalysed by CDP-diacylglycerol---serine O-phosphatidyltransferase: pssA (J9260_04170).
(3) Phosphatidylserine <=> Phosphatidylethanolamine. Phosphatidylserine <=> Phosphatidylethanolamine + CO2 (R02055, EC 4.1.1.65). Catalysed by phosphatidylserine decarboxylase: psd (J9260_08675).

[Arginine biosynthesis, ornithine => arginine (module M00844, complete in this genome)]
(1) Carbamoyl phosphate + L-Ornithine <=> L-Citrulline. Carbamoyl phosphate + L-Ornithine <=> Orthophosphate + L-Citrulline (R01398, EC 2.1.3.3). Catalysed by ornithine carbamoyltransferase: argF (J9260_02060).
(2) L-Citrulline + L-Aspartate <=> N-(L-Arginino)succinate. ATP + L-Citrulline + L-Aspartate <=> AMP + Diphosphate + N-(L-Arginino)succinate (R01954, EC 6.3.4.5). Catalysed by argininosuccinate synthase: J9260_06900.
(3) N-(L-Arginino)succinate <=> L-Arginine + Fumarate. N-(L-Arginino)succinate <=> Fumarate + L-Arginine (R01086, EC 4.3.2.1). Catalysed by argininosuccinate lyase: argH (J9260_01700).

[UDP-QuiNAc biosynthesis, UDP-GlcNAc => UDP-QuiNAc (module M01009, complete in this genome)]
(1) UDP-N-acetyl-alpha-D-glucosamine <=> UDP-2-acetamido-4-dehydro-2,6-dideoxyglucose. UDP-N-acetyl-alpha-D-glucosamine <=> UDP-2-acetamido-4-dehydro-2,6-dideoxyglucose + H2O (R10266, EC 4.2.1.135). Catalysed by UDP-N-acetylglucosamine 4,6-dehydratase: J9260_12930.
(2) UDP-2-acetamido-4-dehydro-2,6-dideoxyglucose <=> UDP-2-acetamido-2,6-dideoxy-alpha-D-glucose. UDP-2-acetamido-4-dehydro-2,6-dideoxyglucose + NADPH + H+ <=> UDP-2-acetamido-2,6-dideoxy-alpha-D-glucose + NADP+ (R12556, EC 1.1.1.426). Catalysed by UDP-N-acetyl-alpha-D-quinovosamine dehydrogenase: J9260_12915. Alternatively: UDP-2-acetamido-4-dehydro-2,6-dideoxyglucose + NADH + H+ <=> UDP-2-acetamido-2,6-dideoxy-alpha-D-glucose + NAD+ (R12760, EC 1.1.1.426). Catalysed by UDP-N-acetyl-alpha-D-quinovosamine dehydrogenase: J9260_12915.

[GDP-6-deoxy-Tal biosynthesis, GDP-Man => GDP-6-deoxy-Tal (module M01019, complete in this genome)]
(1) GDP-mannose <=> GDP-4-dehydro-6-deoxy-D-mannose. GDP-mannose <=> GDP-4-dehydro-6-deoxy-D-mannose + H2O (R00888, EC 4.2.1.47). Catalysed by GDPmannose 4,6-dehydratase: gmd (J9260_12895).
(2) GDP-4-dehydro-6-deoxy-D-mannose <=> GDP-6-deoxy-D-talose. GDP-6-deoxy-D-talose + NAD+ <=> GDP-4-dehydro-6-deoxy-D-mannose + NADH + H+ (R03396, EC 1.1.1.135). Catalysed by GDP-6-deoxy-D-talose 4-dehydrogenase: J9260_12900. Alternatively: GDP-6-deoxy-D-talose + NADP+ <=> GDP-4-dehydro-6-deoxy-D-mannose + NADPH + H+ (R03398, EC 1.1.1.135). Catalysed by GDP-6-deoxy-D-talose 4-dehydrogenase: J9260_12900.

[Glutathione biosynthesis, glutamate => glutathione (module M00118, complete in this genome)]
(1) L-Glutamate <=> gamma-L-Glutamyl-L-cysteine. ATP + L-Glutamate + L-Cysteine <=> ADP + Orthophosphate + gamma-L-Glutamyl-L-cysteine (R00894, EC 6.3.2.2). Catalysed by glutamate---cysteine ligase: J9260_01915.
(2) gamma-L-Glutamyl-L-cysteine <=> Glutathione. ATP + gamma-L-Glutamyl-L-cysteine + Glycine <=> ADP + Orthophosphate + Glutathione (R00497, EC 6.3.2.3). Catalysed by glutathione synthase: gshB (J9260_01530).

[Phosphate acetyltransferase-acetate kinase pathway, acetyl-CoA => acetate (module M00579, complete in this genome)]
(1) Acetyl-CoA <=> Acetyl phosphate. Acetyl-CoA + Orthophosphate <=> CoA + Acetyl phosphate (R00230, EC 2.3.1.8). Catalysed by phosphate acetyltransferase: pta (J9260_10250).
(2) Acetyl phosphate <=> Acetate. ATP + Acetate <=> ADP + Acetyl phosphate (R00315, EC 2.7.2.1). Catalysed by acetate kinase: J9260_10245.

[UDP-GlcA/GalA biosynthesis, UDP-Glc => UDP-GlcA => UDP-GalA (module M00999, complete in this genome)]
(1) UDP-glucose <=> UDP-glucuronate. UDP-glucose + H2O + 2 NAD+ <=> UDP-glucuronate + 2 NADH + 2 H+ (R00286, EC 1.1.1.22). Catalysed by UDPglucose 6-dehydrogenase: J9260_12805.
(2) UDP-glucuronate <=> UDP-D-galacturonate (R01385, EC 5.1.3.6). Catalysed by UDP-glucuronate 4-epimerase: J9260_00690.

[Tetrahydrofolate biosynthesis, GTP => THF (module M00126, partly present)]
(1) GTP <=> Formamidopyrimidine nucleoside triphosphate. Reaction R00428 (folE, J9260_17355), as in step 1 of module M00988.
(2) Formamidopyrimidine nucleoside triphosphate <=> 2,5-Diaminopyrimidine nucleoside triphosphate. Reaction R05046 (folE, J9260_17355), as in step 2 of module M00988.
(3) 2,5-Diaminopyrimidine nucleoside triphosphate <=> 2,5-Diamino-6-(5'-triphosphoryl-3',4'-trihydroxy-2'-oxopentyl)-amino-4-oxopyrimidine. Reaction R05048 (folE, J9260_17355), as in step 3 of module M00988.
(4) 2,5-Diamino-6-(5'-triphosphoryl-3',4'-trihydroxy-2'-oxopentyl)-amino-4-oxopyrimidine <=> 7,8-Dihydroneopterin 3'-triphosphate. Reaction R04639 (folE, J9260_17355), as in step 4 of module M00988.
(5) 7,8-Dihydroneopterin 3'-triphosphate <=> Dihydroneopterin phosphate. Reaction R04638.
(6) Dihydroneopterin phosphate <=> 7,8-Dihydroneopterin. Reaction R04621.
(7) 7,8-Dihydroneopterin <=> 6-(Hydroxymethyl)-7,8-dihydropterin. 7,8-Dihydroneopterin <=> Glycolaldehyde + 6-(Hydroxymethyl)-7,8-dihydropterin (R03504, EC 4.1.2.25). Catalysed by 7,8-dihydroneopterin aldolase/epimerase/oxygenase: folB (J9260_03130).
(8) 6-(Hydroxymethyl)-7,8-dihydropterin <=> 6-Hydroxymethyl-7,8-dihydropterin diphosphate. ATP + 6-(Hydroxymethyl)-7,8-dihydropterin <=> AMP + 6-Hydroxymethyl-7,8-dihydropterin diphosphate (R03503, EC 2.7.6.3). Catalysed by 2-amino-4-hydroxy-6-hydroxymethyldihydropteridine diphosphokinase: folK (J9260_03125), folK (J9260_06790).
(9) From the product of step 7: 6-(Hydroxymethyl)-7,8-dihydropterin <=> Dihydropteroate. 6-(Hydroxymethyl)-7,8-dihydropterin + 4-Aminobenzoate <=> Dihydropteroate + H2O (R03066, EC 2.5.1.15). Catalysed by dihydropteroate synthase: folP (J9260_03680).
(10) From the product of step 8: 6-Hydroxymethyl-7,8-dihydropterin diphosphate <=> Dihydropteroate. 6-Hydroxymethyl-7,8-dihydropterin diphosphate + 4-Aminobenzoate <=> Diphosphate + Dihydropteroate (R03067, EC 2.5.1.15). Catalysed by dihydropteroate synthase: folP.
(11) Dihydropteroate <=> Dihydrofolate. ATP + Dihydropteroate + L-Glutamate <=> ADP + Orthophosphate + Dihydrofolate (R02237, EC 6.3.2.12, 6.3.2.17). Catalysed by dihydrofolate synthase / folylpolyglutamate synthase: folC (J9260_12990).
(12) Dihydrofolate <=> Tetrahydrofolate. Tetrahydrofolate + NAD+ <=> Dihydrofolate + NADH + H+ (R00936, EC 1.5.1.3). Catalysed by dihydrofolate reductase: folA (J9260_04750). Alternatively: Tetrahydrofolate + NADP+ <=> Dihydrofolate + NADPH + H+ (R00939, EC 1.5.1.3). Catalysed by dihydrofolate reductase: folA.

[Reductive citrate cycle (Arnon-Buchanan cycle) (module M00173, partly present)]
(1) Acetyl-CoA <=> Pyruvate. Reaction R01196 (J9260_00510), as in the alternative to steps 1-3 of module M00307. Alternatively: Reaction R10866 (J9260_00510), as in the alternative to steps 1-3 of module M00307.
(2) Pyruvate <=> Phosphoenolpyruvate. ATP + Pyruvate + H2O <=> AMP + Phosphoenolpyruvate + Orthophosphate (R00199, EC 2.7.9.2). Catalysed by pyruvate, water dikinase: ppsA (J9260_04110).
